Glyoxylate and dicarboxylate metabolism in an organism or community that the file does not name
Subsystem of SRR9222068.asm1 (Gibbons-Lab/2021_microbiome_course_data), a genome-scale metabolic model of an organism or community that the file does not name. It holds 5 reactions and 6 genes.
The model file names no subsystems; reactions are grouped by the subsystem or pathway that their identifiers have in BiGG, VMH, KEGG or MetaCyc, so a group may be only a fragment of its pathway.

reaction | equation | compartment | EC | gene rule | PMID
DDPGA: 2-dehydro-3-deoxy-phosphogluconate aldolase | 4 Hydroxy 2 oxoglutarate ⇌ Glyoxylate + Pyruvate | cytosol | 4.1.3.16, 4.1.3.42 | k79_168_16 | -
GLXO1: Glyoxylate oxidase | Glyoxylate + H2O + Nicotinamide adenine dinucleotide → 2 H+ + Nicotinamide adenine dinucleotide - reduced + Oxalate | cytosol | - | k79_111_79 or k79_195_63 | -
SPT_syn: Serine-glyoxilate aminotransferase | Glyoxylate + L-Serine ⇌ Glycine + Hydroxypyruvate | cytosol | 2.6.1.45 | k79_102_74 | -
GLYO1: Glycine oxidase | Glycine + H2O + O2 → Glyoxylate + Hydrogen peroxide + Ammonium | cytosol | 1.4.3.19, 1.4.3.3 | k79_91_10 | -
TRSARyr: Tartronate semialdehyde reductase (NADP) | 2-Hydroxy-3-oxopropanoate + H+ + Nicotinamide adenine dinucleotide phosphate - reduced → (R)-Glycerate + Nicotinamide adenine dinucleotide phosphate | cytosol | - | k79_146_10 | -